One subsystem of Unknown_SEED_model (yw595/SEED), a genome-scale metabolic model of Escherichia coli B41: 12 reactions and 12 genes.
The model file names no subsystems; reactions are grouped by the subsystem or pathway that their identifiers have in BiGG, VMH, KEGG or MetaCyc, so a group may be only a fragment of its pathway.

1. D-Galactonate hydro-lyase, EC 4.2.1.6
   D-Galactonate ⇌ H2O + 2-Dehydro-3-deoxy-D-galactonate  (cytosol)
   Genes: peg.4846

2. ATP:2-dehydro-3-deoxy-galactonokinase, EC 2.7.1.178, 2.7.1.58
   ATP + 2-Dehydro-3-deoxy-D-galactonate ⇌ ADP + 2-Dehydro-3-deoxy-D-galactonate 6-phosphate  (cytosol)
   Genes: peg.4848

3. 2-Dehydro-3-deoxy-D-galactonate-6-phosphate, EC 4.1.2.21, 4.1.2.55
   2-Dehydro-3-deoxy-D-galactonate 6-phosphate ⇌ Pyruvate + Glyceraldehyde3-phosphate  (cytosol)
   Genes: peg.4847

4. D-Tagatose 1,6-bisphosphate triosephosphate lyase, EC 4.1.2.40
   D-Tagatose 1,6-biphosphate ⇌ Glycerone-phosphate + Glyceraldehyde3-phosphate  (cytosol)
   Genes: peg.4262

5. ATP:D-tagatose-6-phosphate 1-phosphotransferase, EC 2.7.1.144
   ATP + D-Tagatose 6-phosphate ⇌ ADP + D-Tagatose 1,6-biphosphate  (cytosol)
   Genes: (peg.254) or (peg.3137) or (peg.4254)

6. UDPglucose 4-epimerase, EC 5.1.3.2
   UDP-glucose ⇌ UDP-galactose  (cytosol)
   Genes: (peg.1432) or (peg.1631)

7. UTP:alpha-D-hexose-1-phosphate uridylyltransferase, EC 2.7.7.10
   UTP + D-Galactose 1-phosphate ⇌ PPi + UDP-galactose  (cytosol)
   Genes: peg.1630

8. rxn03838, EC 3.2.1.22
   H2O + Manninotriose ⇌ Galactose + Melibiose  (cytosol)
   Genes: peg.469

9. Raffinose galactohydrolase, EC 3.2.1.22
   H2O + Melitose ⇌ Sucrose + Galactose  (cytosol)
   Genes: peg.469

10. ATP:D-galactose 1-phosphotransferase, EC 2.7.1.6
   ATP + Galactose ⇌ ADP + D-Galactose 1-phosphate  (cytosol)
   Genes: peg.1629

11. alpha-D-Glucoside glucohydrolase, EC 3.2.1.22
   H2O + Melibiose ⇌ D-Glucose + Galactose  (cytosol)
   Genes: peg.469

12. a-galactosidase (stachyose), EC 3.2.1.22
   H2O + Stachyose ⇌ Galactose + Melitose  (cytosol)
   Genes: peg.469

Subsystem: Galactose metabolism